Valine, leucine, and isoleucine metabolism in Acinetobacter baumannii Naval 113
Subsystem of AGORA2 Acinetobacter baumannii Naval 113, a genome-scale metabolic model of Acinetobacter baumannii Naval 113, version 2.01. It holds 36 reactions and 46 genes.

- (S)-3-Hydroxyisobutyryl-CoA + H2O -> 3-hydroxy-2-methylpropanoate + CoA + H+ in the cytosol. 3-hydroxyisobutyryl-CoA hydrolase (EC 3.1.2.4), encoded by ACINNAV113_RS08115 or ACINNAV113_RS16480.
- 3-hydroxy-2-methylpropanoate + NAD+ -> 2-methyl-3-oxopropanoate + H+ + NADH in the cytosol. 3 hydroxyisobutyrate dehydrogenase (EC 1.1.1.31), encoded by ACINNAV113_RS16500 or (ACINNAV113_RS05675 or ACINNAV113_RS14060 or ACINNAV113_RS14885 or ACINNAV113_RS24080 or ACINNAV113_RS06210).
- 2-methyl-3-oxopropanoate + CoA + NAD+ -> CO2 + NADH + Propanoyl-CoA in the cytosol. methylmalonate-semialdehyde dehydrogenase (EC 1.2.1.27), encoded by ACINNAV113_RS16505 or ACINNAV113_RS23485 or ACINNAV113_RS15525.
- 2 isobutyryl-CoA(4-) + O2 -> 2 2-Methylprop-2-enoyl-CoA + 2 H2O in the cytosol. acyl-CoA dehydrogenase (Isobutiryl-CoA) (EC 1.3.8.1), encoded by ACINNAV113_RS12990 or ACINNAV113_RS05670 or ACINNAV113_RS14900 or ACINNAV113_RS16490 or ACINNAV113_RS14845.
- FAD + isobutyryl-CoA(4-) <-> 2-Methylprop-2-enoyl-CoA + FADH2 in the cytosol. 2-Methylpropanoyl-coa[c]:(acceptor) 2,3-oxidoreductase (EC 1.3.8.1, 1.3.8.7, 1.3.99.12), encoded by ACINNAV113_RS20085.
- (R)-2,3-Dihydroxy-3-methylbutanoate -> 3-methyl-2-oxobutanoate + H2O in the cytosol. dihydroxy-acid dehydratase (2,3-dihydroxy-3-methylbutanoate) (EC 4.2.1.9), encoded by 903920.3.2956.peg.
- 3-Carboxy-3-hydroxy-4-methylpentanoate + CoA + H+ <-> 3-methyl-2-oxobutanoate + Acetyl-CoA + H2O in the cytosol. 3-methyl-2-oxobutanoate synthase (EC 2.3.3.13, 4.1.3.12), encoded by 903920.3.381.peg.
- 2-Oxoglutarate + L-valine <-> 3-methyl-2-oxobutanoate + L-glutamate in the cytosol. Valine Transaminase (EC 2.6.1.42, 2.6.1.6), encoded by 903920.3.1854_18.peg.
- 2-Oxoglutarate + L-isoleucine <-> 3-methyl-2-oxopentanoate + L-glutamate in the cytosol. Isoleucine Transaminase (EC 2.6.1.42), encoded by 903920.3.1854_18.peg.
- 3-methyl-2-oxopentanoate + CoA + NAD+ -> 2-methylbutanoyl-CoA(4-) + CO2 + NADH in the cytosol. 2-oxoisovalerate dehydrogenase (acylating; 3-methyl-2-oxopentanoate) (EC 1.2.1.25), no gene assigned.
- 2-methylbutanoyl-CoA(4-) + FAD <-> 2-methylcrotonoyl-CoA(4-) + FADH2 in the cytosol. (S)-2-methylbutanoyl-coa[c]:acceptor 2,3-oxidoreductase (EC 1.3.8.1, 1.3.8.7, 1.3.99.12), encoded by ACINNAV113_RS20085.
- 2 2-methylbutanoyl-CoA(4-) + O2 -> 2 2-methylcrotonoyl-CoA(4-) + 2 H2O in the cytosol. (S)-2-methylbutanoyl-CoA:oxygen 2,3-oxidoreductase (EC 1.3.8.1), encoded by (ACINNAV113_RS16450 or ACINNAV113_RS15730 or ACINNAV113_RS13365 or ACINNAV113_RS17835 or ACINNAV113_RS16010 or ACINNAV113_RS21910) or (ACINNAV113_RS16490 or ACINNAV113_RS14845 or ACINNAV113_RS12990 or ACINNAV113_RS05670 or ACINNAV113_RS14900).
- 2-Oxoglutarate + L-leucine <-> 4-methyl-2-oxopentanoate + L-glutamate in the cytosol. Leucine Transaminase (EC 2.6.1.42, 2.6.1.6, 2.6.1.67), encoded by 903920.3.1854_18.peg.
- 4-methyl-2-oxopentanoate + CoA + NAD+ <-> CO2 + Isovaleryl-CoA + NADH in the cytosol. 2-oxoisovalerate dehydrogenase (acylating; 4-methyl-2-oxopentaoate) (EC 1.2.1.25), no gene assigned.
- FAD + Isovaleryl-CoA <-> 3-methylbut-2-enoyl-CoA(4-) + FADH2 in the cytosol. 3-Methylbutanoyl-CoA:(acceptor) 2,3-oxidoreductase (EC 1.3.8.4), encoded by ACINNAV113_RS14975.
- 3-methylbut-2-enoyl-CoA(4-) + ATP + Bicarbonate <-> trans-3-methylglutaconyl-CoA(5-) + ADP + H+ + phosphate in the cytosol. Methylcrotonyl-CoA carboxylase (EC 6.4.1.4), encoded by ACINNAV113_RS14960 or (ACINNAV113_RS14970 and unknown gene).
- Hydroxymethylglutaryl-CoA <-> trans-3-methylglutaconyl-CoA(5-) + H2O in the cytosol. (S)-3-Hydroxy-3-methylglutaryl-CoA hydro-lyase (EC 4.2.1.18), encoded by ACINNAV113_RS14965.
- D-erythro-3-Methylmalate + NAD+ -> 2-Oxobutanoate + CO2 + NADH in the cytosol. (2R,3S)-3-methylmalate:NAD+ oxidoreductase, encoded by 903920.3.326.peg.
- 2-Oxobutanoate + Hydroxy ethyl Thiamin diphosphate <-> (S)-2-Aceto-2-hydroxybutanoate + Thiamine diphosphate in the cytosol. (S)-2-Aceto-2-hydroxybutanoate pyruvate-lyase (carboxylating) (EC 2.2.1.6), encoded by 903920.3.449_6.peg or 903920.3.450_7.peg.
- (S)-2-Aceto-2-hydroxybutanoate <-> (R)-3-Hydroxy-3-methyl-2-oxopentanoate in the cytosol. (S)-2-Aceto-2-hydroxybutanoate isomerase (EC 1.1.1.86, 5.4.99.3), encoded by ACINNAV113_RS07380.
- (R)-2,3-Dihydroxy-3-methylpentanoate + NADP+ <-> (R)-3-Hydroxy-3-methyl-2-oxopentanoate + H+ + NADPH in the cytosol. (R)-2,3-Dihydroxy-3-methylpentanoate:NADP+ oxidoreductase (EC 1.1.1.86), encoded by ACINNAV113_RS07380.
- (S)-2-Aceto-2-hydroxybutanoate + H+ + NADPH <-> (R)-2,3-Dihydroxy-3-methylpentanoate + NADP+ in the cytosol. ketol-acid reductoisomerase (2-Acetolactate) (EC 1.1.1.86), encoded by 903920.3.451.peg.
- (R)-2,3-Dihydroxy-3-methylpentanoate -> 3-methyl-2-oxopentanoate + H2O in the cytosol. Dihydroxy-acid dehydratase (2,3-dihydroxy-3-methylpentanoate) (EC 4.2.1.9), encoded by 903920.3.2956.peg.
- H+ + Pyruvate + Thiamine diphosphate -> CO2 + Hydroxy ethyl Thiamin diphosphate in the cytosol. pyruvatethiamin diphosphate acetaldehydetransferase (EC 2.2.1.6), encoded by ACINNAV113_RS23290 or (ACINNAV113_RS07375 and ACINNAV113_RS07370) or ACINNAV113_RS19215.
- (S)-2-Acetolactate + Thiamine diphosphate <-> Hydroxy ethyl Thiamin diphosphate + Pyruvate in the cytosol. 2-Acetolactate pyruvate-lyase (carboxylating) (EC 2.2.1.6), encoded by 903920.3.449_6.peg or 903920.3.450_7.peg.
- S-Acetyldihydrolipoamide + Thiamine diphosphate -> Hydroxy ethyl Thiamin diphosphate + lipoamide in the cytosol. Lipoamide synthase (EC 1.2.4.1), encoded by ACINNAV113_RS19215.
- 3-Carboxy-2-hydroxy-4-methylpentanoate + NAD+ <-> 3-Carboxy-4-methyl-2-oxopentanoate + H+ + NADH in the cytosol. 3-isopropylmalate dehydrogenase (EC 1.1.1.85), encoded by 903920.3.326.peg.
- 3-Carboxy-4-methyl-2-oxopentanoate + H+ -> 4-methyl-2-oxopentanoate + CO2 in the cytosol. 2-Oxo-4-methyl-3-carboxypentanoate decarboxylation (EC 1.1.1.85), no gene assigned.
- 3-Carboxy-2-hydroxy-4-methylpentanoate <-> 2-Isopropylmaleate + H2O in the cytosol. 3-isopropylmalate dehydratase (EC 4.2.1.33), encoded by 903920.3.323_15.peg or 903920.3.324_16.peg.
- 2-Isopropylmaleate + H2O <-> 3-Carboxy-3-hydroxy-4-methylpentanoate in the cytosol. 2-isopropylmalate hydratase (EC 4.2.1.33), encoded by 903920.3.323_15.peg or 903920.3.324_16.peg.
- (R)-2,3-Dihydroxy-3-methylbutanoate + NADP+ <-> (S)-2-Acetolactate + H+ + NADPH in the cytosol. ketol-acid reductoisomerase (2,3-dihydroxy-3-methylbutanoate) (EC 1.1.1.86), encoded by 903920.3.451.peg.
- (S)-2-Acetolactate <-> 2-Oxo-3-hydroxyisovalerate in the cytosol. (S)-2-Acetolactate isomerase (EC 5.4.99.3, 1.1.1.86), encoded by 903920.3.451.peg.
- (R)-2,3-Dihydroxy-3-methylbutanoate + NADP+ <-> 2-Oxo-3-hydroxyisovalerate + H+ + NADPH in the cytosol. ketol-acid reductoisomerase (2,3-dihydroxy-3-methylbutanoate) (EC 1.1.1.86), encoded by 903920.3.451.peg.
- 2-methylacetoacetyl-CoA(4-) + CoA -> Acetyl-CoA + Propanoyl-CoA in the cytosol. 2-Methylacetyl-CoA thiolase (EC 2.3.1.16), encoded by ACINNAV113_RS14055 or ACINNAV113_RS09405 or ACINNAV113_RS05240 or ACINNAV113_RS17015 or ACINNAV113_RS06205.
- CoA + 3-oxopropanoate + NAD+ -> Acetyl-CoA + CO2 + NADH in the cytosol. methylmalonate-semialdehyde dehydrogenase (malonic semialdehyde) (EC 1.2.1.27), encoded by ACINNAV113_RS15525 or ACINNAV113_RS23485 or ACINNAV113_RS16505.
- Acetoacetate + Succinyl-CoA -> Acetoacetyl-CoA + Succinate in the cytosol. 3-oxoacid CoA-transferase (Succinyl-CoA: acetoacetate) (EC 2.8.3.5), no gene assigned.

Genes: ACINNAV113_RS07380, ACINNAV113_RS20085, ACINNAV113_RS08115, ACINNAV113_RS16480, 903920.3.381.peg, 903920.3.449_6.peg, 903920.3.450_7.peg, ACINNAV113_RS23290, ACINNAV113_RS07375, ACINNAV113_RS07370, ACINNAV113_RS19215, ACINNAV113_RS16450, ACINNAV113_RS15730, ACINNAV113_RS13365, ACINNAV113_RS17835, ACINNAV113_RS16010, ACINNAV113_RS21910, ACINNAV113_RS16490, ACINNAV113_RS14845, ACINNAV113_RS12990, ACINNAV113_RS05670, ACINNAV113_RS14900, ACINNAV113_RS14975, 903920.3.451.peg, 903920.3.2956.peg, ACINNAV113_RS16500, ACINNAV113_RS05675, ACINNAV113_RS14060, ACINNAV113_RS14885, ACINNAV113_RS24080, ACINNAV113_RS06210, 903920.3.1854_18.peg, 903920.3.326.peg, 903920.3.323_15.peg, 903920.3.324_16.peg, ACINNAV113_RS14055, ACINNAV113_RS09405, ACINNAV113_RS05240, ACINNAV113_RS17015, ACINNAV113_RS06205, ACINNAV113_RS14960, ACINNAV113_RS14970, ACINNAV113_RS14965, ACINNAV113_RS16505, ACINNAV113_RS23485, ACINNAV113_RS15525